Automatically generated model for Zebrafish-Full-wt - Zebrafish-Full-wt (SimonLammmm/ad-pd-retinoid): Cofactor and Prosthetic Group Biosynthesis
Organism: an organism or community that the file does not name
14 reactions.
The model file names no subsystems; reactions are grouped by the subsystem or pathway that their identifiers have in BiGG, VMH, KEGG or MetaCyc, so a group may be only a fragment of its pathway.

1. L-aspartate 1-carboxy-lyase (beta-alanine-forming) [plasma membrane], EC 4.1.1.15
   L-Aspartate => CO2 + Beta-Alanine  (cytoplasm)
   KEGG R00489

2. ATP:riboflavin 5'-phosphotransferase [cytosol], EC 2.7.1.26
   ATP + Riboflavin => ADP + FMN  (cytoplasm)
   KEGG R00549

3. 5,6,7,8-tetrahydrofolate:NADP+ oxidoreductase [cytosol], EC 1.5.1.3
   NADP+ + 5,6,7,8-Tetrahydrofolate <=> NADPH + H+ + 7,8-Dihydrofolate  (cytoplasm)
   KEGG R00939

4. ATP:N-ribosylnicotinamide 5'-phosphotransferase [cytosol], EC 2.7.1.22
   ATP + N Ribosylnicotinamide C11H15N2O5 => ADP + NMN  (cytoplasm)
   KEGG R02324

5. isopentenyl-diphosphate D-isomerase [cytosol], EC 5.3.3.2
   Isopentenyl diphosphate <=> Dimethylallyl diphosphate  (cytoplasm)
   KEGG R01123

6. Dimethylallyl-diphosphate:isopentenyl-diphosphate dimethylallyltranstransferase [cytosol], EC 2.5.1.1
   Isopentenyl diphosphate + Dimethylallyl diphosphate => Diphosphate + Geranyl diphosphate  (cytoplasm)
   KEGG R01658

7. Geranyl-diphosphate:isopentenyl-diphosphate geranyltrans-transferase [cytosol], EC 2.5.1.10
   Isopentenyl diphosphate [cytoplasm] + Geranyl diphosphate [cytoplasm] => Diphosphate [cytoplasm] + Farnesyl diphosphate [membrane]
   KEGG R02003

8. NAD nucleosidase [cytosol], EC 3.2.2.5, 3.2.2.6, 3.5.1.-
   H2O + NAD+ => H+ + Nicotinamide + ADPribose  (cytoplasm)

9. pyridoxal-5'-phosphate phosphohydrolase [plasma membrane], EC 3.1.3.74
   H2O + Pyridoxal 5'-phosphate => Phosphate + Pyridoxal  (cytoplasm)
   KEGG R00173

10. ATP:pyridoxal 5'-phosphotransferase [cytosol], EC 2.7.1.35
   ATP + Pyridoxal => ADP + Pyridoxal 5'-phosphate + H+  (cytoplasm)
   KEGG R00174

11. ATP:pyridoxine 5'-phosphotransferase [cytosol], EC 2.7.1.35
   ATP + Pyridoxine => ADP + Pyridoxine 5'-phosphate  (cytoplasm)
   KEGG R01909

12. pyridoxine-5'-phosphate phosphohydrolase [plasma membrane], EC 3.1.3.74
   H2O + Pyridoxine 5'-phosphate => Phosphate + Pyridoxine  (cytoplasm)
   KEGG R01911

13. ATP:pyridoxal 5'-phosphotransferase [cytosol], EC 2.7.1.35
   ATP + Pyridoxamine => ADP + Pyridoxamine 5'-phosphate  (cytoplasm)
   KEGG R02493

14. pyridoxamine-5'-phosphate phosphohydrolase [plasma membrane], EC 3.1.3.74
   H2O + Pyridoxamine 5'-phosphate <=> Phosphate + Pyridoxamine  (cytoplasm)
   KEGG R02494